Inositol phosphate metabolism in Rhizobium fredii (strain HH103)
Subsystem of Path2Models BMID000000141932, a genome-scale metabolic model of Rhizobium fredii (strain HH103). It holds 13 reactions and 16 genes.
The model assigns no subsystems; reactions are grouped by the KEGG pathway of their KEGG reaction, so a group may be only a fragment of its pathway. Arrows are two-way because the pipeline did not curate directions.

1. D-glyceraldehyde-3-phosphate aldose-ketose-isomerase, EC 5.3.1.1
   glycerone phosphate <-> D-glyceraldehyde 3-phosphate  (intracellular)
   Genes: SFHH103_01161 or SFHH103_05477

2. 1D-myo-Inositol 3-phosphate phosphohydrolase, EC 3.1.3.25
   H2O + 1D-myo-inositol 3-phosphate(2-) <-> myo-inositol + phosphate  (intracellular)
   Genes: SFHH103_00490 or SFHH103_02835 or SFHH103_05594

3. myo-Inositol:NAD+ 2-oxidoreductase, EC 1.1.1.18
   H(+) + NADH(2-) + 2,4,6/3,5-pentahydroxycyclohexanone <-> myo-inositol + NAD(+)  (intracellular)
   Genes: SFHH103_02286 or SFHH103_02452

4. 1D-myo-Inositol 4-phosphate phosphohydrolase, EC 3.1.3.25
   H2O + 1D-myo-inositol 4-phosphate(2-) <-> myo-inositol + phosphate  (intracellular)
   Genes: SFHH103_00490 or SFHH103_02835 or SFHH103_05594

5. 1D-myo-Inositol 1-phosphate phosphohydrolase, EC 3.1.3.25
   H2O + 1D-myo-inositol 1-phosphate(2-) <-> myo-inositol + phosphate  (intracellular)
   Genes: SFHH103_00490 or SFHH103_02835 or SFHH103_05594

6. 3-Oxopropanoate:NAD+ oxidoreductase (decarboxylating, CoA-acetylating), EC 1.2.1.-, 1.2.1.18, 1.2.1.27
   CoA + 3-oxopropanoate + NAD(+) <-> NADH(2-) + CO(2) + acetyl-CoA(4-)  (intracellular)
   Genes: SFHH103_00384

7. 3-Oxopropanoate:NADP+ oxidoreductase (decarboxylating, CoA-acetylating), EC 1.2.1.-, 1.2.1.18
   CO(2) + acetyl-CoA(4-) + NADPH <-> CoA + 3-oxopropanoate + NADP(+)  (intracellular)
   Genes: SFHH103_00384

8. D-chiro-inositol:NAD+ oxidoreductase, EC 1.1.1.18, 1.1.1.n6
   H(+) + NADH(2-) + 2D-2,3,5/4,6-pentahydroxycyclohexanone <-> 1D-chiro-inositol + NAD(+)  (intracellular)
   Genes: SFHH103_02286 or SFHH103_02452

9. 2,4,6/3,5-Pentahydroxycyclohexanone hydro-lyase, EC 4.2.1.44
   H(+) + 3D-3,5/4-trihydroxycyclohexane-1,2-dione + H2O <-> 2,4,6/3,5-pentahydroxycyclohexanone  (intracellular)
   Genes: SFHH103_03953 or SFHH103_05057

10. R09952, EC 5.3.99.-, 5.3.99.n1
   2,4,6/3,5-pentahydroxycyclohexanone <-> 2D-2,3,5/4,6-pentahydroxycyclohexanone  (intracellular)
   Genes: SFHH103_05176

11. 3D-(3,5/4)-Trihydroxycyclohexane-1,2-dione acylhydrolase (decyclizing), EC 3.7.1.-, 3.7.1.n2
   H(+) + 3D-3,5/4-trihydroxycyclohexane-1,2-dione + H2O <-> H(+) + 5-deoxy-D-glucuronate  (intracellular)
   Genes: SFHH103_02448 or SFHH103_03954

12. 5-Deoxy-glucuranate isomerase, EC 5.3.1.-, 5.3.1.n1
   5-dehydro-2-deoxy-D-gluconate <-> 5-deoxy-D-glucuronate  (intracellular)
   Genes: SFHH103_03952

13. ATP:5-dehydro-2-deoxy-D-gluconate 6-phosphotransferase, EC 2.7.1.92
   H(+) + 6-phosphonato-5-dehydro-2-deoxy-D-gluconate(3-) + ADP <-> 5-dehydro-2-deoxy-D-gluconate + ATP  (intracellular)
   Genes: SFHH103_02449 or SFHH103_03955